One subsystem of AGORA2 Klebsiella pneumoniae VAKPC297, a genome-scale metabolic model of Klebsiella pneumoniae VAKPC297, version 2.01: 19 reactions and 17 genes.
Reactions are grouped by the subsystem they have in other AGORA2 strains.

1. 8-amino-7-oxononanoate synthase, EC 2.3.1.47
   L-alanine + H+ + Pimeloyl-CoA ⇌ 8-Amino-7-oxononanoate + CO2 + CoA  (cytoplasm)

2. adenosylmethionine-8-amino-7-oxononanoate transaminase, EC 2.6.1.62
   8-Amino-7-oxononanoate + S-Adenosyl-L-methionine ⇌ S-Adenosyl-4-methylthio-2-oxobutanoate + 7,8-Diaminononanoate  (cytoplasm)
   Genes: 1284831.3.4576.peg or 1284831.3.804.peg

3. dethiobiotin synthase, EC 6.3.3.3
   ATP + CO2 + 7,8-Diaminononanoate → ADP + Dethiobiotin + 3 H+ + phosphate  (cytoplasm)
   Genes: 1284831.3.148.peg or 1284831.3.4572.peg

4. Biotin synthase, EC 2.8.1.6
   S-Adenosyl-L-methionine + Dethiobiotin + Sulfur → Biotin + 5-Deoxyadenosine + H+ + L-methionine  (cytoplasm)
   Genes: 1284831.3.4575.peg

5. Biotin-amide amidohydrolase
   Biotin amide + H2O ⇌ Biotin + Ammonium  (cytoplasm)
   Genes: WP_002883011.1 or HK45_RS22255 or HK45_RS00580

6. Biotin sulfoxide reductase, EC 1.-.-.-
   d-biotin d-sulfoxide + H+ + NADH → Biotin + H2O + NAD+  (cytoplasm)
   Genes: WP_004151652.1 or HK45_RS08050 or HK45_RS17655 or WP_004152428.1

7. Biotin sulfoxide reductase, EC 1.-.-.-
   d-biotin d-sulfoxide + H+ + NADPH → Biotin + H2O + NADP+  (cytoplasm)
   Genes: HK45_RS08050 or WP_004151652.1 or WP_004152428.1 or HK45_RS17655

8. biotin-carboxyl-carrier-protein:carbon-dioxide ligase (ADP-forming)
   Holocarboxylase (biotin covalent bound to Lys residue of apoC) + ATP + Bicarbonate → ADP + Carboxybiotin-carboxyl-carrier protein + H+ + phosphate  (cytoplasm)
   Genes: (unknown gene and HK45_RS25150 and HK45_RS25145 and HK45_RS12290) or WP_004143002.1

9. Biotinidase (Biotin), EC 3.5.1.12
   Biocytin + H2O → Biotin + L-lysine  (cytoplasm)
   Genes: WP_002883011.1 or HK45_RS22255 or HK45_RS00580

10. Malonyl-CoA methyltransferase BioC, EC 2.1.1.197
   S-Adenosyl-L-methionine + Malonyl-CoA → S-Adenosyl-L-homocysteine + Malonyl-CoA methyl ester  (cytoplasm)

11. Malonyl-CoA condensation catalyzed by FabH
   H+ + Malonyl-[acyl-carrier protein] + Malonyl-CoA methyl ester → 3-ketoglutaryl-ACP methyl ester + CO2 + CoA  (cytoplasm)

12. 3-ketoacyl-ACP-reductase (FabG)
   3-ketoglutaryl-ACP methyl ester + H+ + NADPH → 3-hydroxyglutaryl-ACP methyl ester + NADP+  (cytoplasm)

13. 3-hydroxyacyl-ACP-dehydratase (FabZ)
   3-hydroxyglutaryl-ACP methyl ester → Enoylglutaryl-ACP methyl ester + H2O  (cytoplasm)

14. Enoyl-ACP-reductase (FabI)
   Enoylglutaryl-ACP methyl ester + H+ + NADPH → Glutaryl-ACP methyl ester + NADP+  (cytoplasm)

15. Glutaryl-ACP condensation catalyzed by FabB or FabF
   Glutaryl-ACP methyl ester + H+ + Malonyl-[acyl-carrier protein] → 3-ketopimeloyl-ACP methyl ester + acyl carrier protein + CO2  (cytoplasm)

16. 3-ketoacyl-ACP-reductase (FabG)
   3-ketopimeloyl-ACP methyl ester + H+ + NADPH → 3-hydroxypimeloyl-ACP methyl ester + NADP+  (cytoplasm)

17. 3-hydroxyacyl-ACP-dehydratase (FabZ)
   3-hydroxypimeloyl-ACP methyl ester → Enoylpimeloyl-ACP methyl ester + H2O  (cytoplasm)

18. Enoyl-ACP-reductase (FabI)
   Enoylpimeloyl-ACP methyl ester + H+ + NADPH → NADP+ + Pimeloyl-ACP methyl ester  (cytoplasm)

19. Cleavage of ester from pimeloyl-ACP methyl ester (BioH), EC 3.1.1.85
   H2O + Pimeloyl-ACP methyl ester → H+ + methanol + Pimeloyl-ACP  (cytoplasm)
   Genes: 1284831.3.4266_4.peg

Subsystem: Biotin metabolism